A KEGG organism pathway
Organism: Populus alba (white poplar) (Eukaryotes > Plants > Eudicots > Willow family) (part 4 of 14)
Genes are placed on KEGG's reference pathway by orthology. The organism may not use every step.

Reaction sequence 22:
(5) From the product of step 3: 3-Methylbutanoyl-CoA <=> 3-Methylcrotonyl-CoA. 3-Methylbutanoyl-CoA + FAD <=> 3-Methylcrotonyl-CoA + FADH2 (R04095, EC 1.3.8.4, 1.3.8.7). Catalysed by acyl-CoA dehydrogenase: 118032868, 118038243; isovaleryl-CoA dehydrogenase: 118034743.
(6) 3-Methylcrotonyl-CoA <=> 3-Methylglutaconyl-CoA. ATP + 3-Methylcrotonyl-CoA + HCO3- <=> ADP + Orthophosphate + 3-Methylglutaconyl-CoA (R04138, EC 6.4.1.4). Catalysed by 3-methylcrotonyl-CoA carboxylase alpha subunit: 118061665; 3-methylcrotonyl-CoA carboxylase beta subunit: 118059211.
(7) 3-Methylglutaconyl-CoA <=> (S)-3-Hydroxy-3-methylglutaryl-CoA. (S)-3-Hydroxy-3-methylglutaryl-CoA <=> 3-Methylglutaconyl-CoA + H2O (R02085, EC 4.2.1.18). Catalysed by methylglutaconyl-CoA hydratase: 118039160, 118062903.
(8) (S)-3-Hydroxy-3-methylglutaryl-CoA <=> Acetoacetate. (S)-3-Hydroxy-3-methylglutaryl-CoA <=> Acetyl-CoA + Acetoacetate (R01360, EC 4.1.3.4). Catalysed by hydroxymethylglutaryl-CoA lyase: 118027601, 118053025.

Reaction sequence 23:
(1) D-Glyceraldehyde 3-phosphate + Pyruvate <=> 1-Deoxy-D-xylulose 5-phosphate. Pyruvate + D-Glyceraldehyde 3-phosphate <=> 1-Deoxy-D-xylulose 5-phosphate + CO2 (R05636, EC 2.2.1.7). Catalysed by 1-deoxy-D-xylulose-5-phosphate synthase: 118030545, 118036981, 118037062, 118050316, 118051195, 118057927, 118061063.
(2) 1-Deoxy-D-xylulose 5-phosphate <=> 2-C-Methyl-D-erythritol 4-phosphate. 2-C-Methyl-D-erythritol 4-phosphate + NADP+ <=> 1-Deoxy-D-xylulose 5-phosphate + NADPH + H+ (R05688, EC 1.1.1.267). Catalysed by 1-deoxy-D-xylulose-5-phosphate reductoisomerase: 118044823, 118057406.
(3) 2-C-Methyl-D-erythritol 4-phosphate <=> 4-(Cytidine 5'-diphospho)-2-C-methyl-D-erythritol. 2-C-Methyl-D-erythritol 4-phosphate + CTP <=> 4-(Cytidine 5'-diphospho)-2-C-methyl-D-erythritol + Diphosphate (R05633, EC 2.7.7.60). Catalysed by 2-C-methyl-D-erythritol 4-phosphate cytidylyltransferase: 118031147.
(4) 4-(Cytidine 5'-diphospho)-2-C-methyl-D-erythritol <=> 2-Phospho-4-(cytidine 5'-diphospho)-2-C-methyl-D-erythritol. 4-(Cytidine 5'-diphospho)-2-C-methyl-D-erythritol + ATP <=> 2-Phospho-4-(cytidine 5'-diphospho)-2-C-methyl-D-erythritol + ADP (R05634, EC 2.7.1.148). Catalysed by 4-diphosphocytidyl-2-C-methyl-D-erythritol kinase: 118045343, 118053850.
(5) 2-Phospho-4-(cytidine 5'-diphospho)-2-C-methyl-D-erythritol <=> 2-C-Methyl-D-erythritol 2,4-cyclodiphosphate. 2-Phospho-4-(cytidine 5'-diphospho)-2-C-methyl-D-erythritol <=> 2-C-Methyl-D-erythritol 2,4-cyclodiphosphate + CMP (R05637, EC 4.6.1.12). Catalysed by 2-C-methyl-D-erythritol 2,4-cyclodiphosphate synthase: 118028426, 118033745.
(6) 2-C-Methyl-D-erythritol 2,4-cyclodiphosphate <=> 1-Hydroxy-2-methyl-2-butenyl 4-diphosphate. 2-C-Methyl-D-erythritol 2,4-cyclodiphosphate + 2 Reduced ferredoxin <=> 1-Hydroxy-2-methyl-2-butenyl 4-diphosphate + H2O + 2 Oxidized ferredoxin (R08689, EC 1.17.7.1). Catalysed by (E)-4-hydroxy-3-methylbut-2-enyl-diphosphate synthase: 118034712. Alternatively: 1-Hydroxy-2-methyl-2-butenyl 4-diphosphate + H2O + Oxidized flavodoxin <=> 2-C-Methyl-D-erythritol 2,4-cyclodiphosphate + Reduced flavodoxin (R10859, EC 1.17.7.3). Catalysed by (E)-4-hydroxy-3-methylbut-2-enyl-diphosphate synthase: 118034712.
(7) 1-Hydroxy-2-methyl-2-butenyl 4-diphosphate <=> Isopentenyl diphosphate. 1-Hydroxy-2-methyl-2-butenyl 4-diphosphate + 2 Reduced ferredoxin + 2 H+ <=> Isopentenyl diphosphate + 2 Oxidized ferredoxin + H2O (R05884, EC 1.17.7.4). Catalysed by 4-hydroxy-3-methylbut-2-en-1-yl diphosphate reductase: 118058728.
(8) Isopentenyl diphosphate <=> Dimethylallyl diphosphate (R01123, EC 5.3.3.2). Catalysed by isopentenyl-diphosphate Delta-isomerase: 118028878.

Reaction sequence 24:
(1) L-Aspartate <=> 4-Phospho-L-aspartate. ATP + L-Aspartate <=> ADP + 4-Phospho-L-aspartate (R00480, EC 2.7.2.4). Catalysed by aspartate kinase: 118041782, 118043698; bifunctional aspartokinase / homoserine dehydrogenase 1: 118059377, 118061581.
(2) 4-Phospho-L-aspartate <=> L-Aspartate 4-semialdehyde. L-Aspartate 4-semialdehyde + Orthophosphate + NADP+ <=> 4-Phospho-L-aspartate + NADPH + H+ (R02291, EC 1.2.1.11). Catalysed by aspartate-semialdehyde dehydrogenase: 118054336.
(3) L-Aspartate 4-semialdehyde <=> (2S,4S)-4-Hydroxy-2,3,4,5-tetrahydrodipicolinate. L-Aspartate 4-semialdehyde + Pyruvate <=> (2S,4S)-4-Hydroxy-2,3,4,5-tetrahydrodipicolinate + H2O (R10147, EC 4.3.3.7). Catalysed by 4-hydroxy-tetrahydrodipicolinate synthase: 118041288, 118042240.
(4) (2S,4S)-4-Hydroxy-2,3,4,5-tetrahydrodipicolinate <=> 2,3,4,5-Tetrahydrodipicolinate. 2,3,4,5-Tetrahydrodipicolinate + NAD+ + H2O <=> (2S,4S)-4-Hydroxy-2,3,4,5-tetrahydrodipicolinate + NADH + H+ (R04198, EC 1.17.1.8). Catalysed by 4-hydroxy-tetrahydrodipicolinate reductase: 118029089, 118056090. Alternatively: 2,3,4,5-Tetrahydrodipicolinate + NADP+ + H2O <=> (2S,4S)-4-Hydroxy-2,3,4,5-tetrahydrodipicolinate + NADPH + H+ (R04199, EC 1.17.1.8). Catalysed by 4-hydroxy-tetrahydrodipicolinate reductase: 118029089, 118056090.
(5) 2,3,4,5-Tetrahydrodipicolinate <=> LL-2,6-Diaminoheptanedioate. LL-2,6-Diaminoheptanedioate + 2-Oxoglutarate <=> 2,3,4,5-Tetrahydrodipicolinate + L-Glutamate + H2O (R07613, EC 2.6.1.83). Catalysed by LL-diaminopimelate aminotransferase: 118029830, 118048621, 118049138, 118063140.
(6) LL-2,6-Diaminoheptanedioate <=> meso-2,6-Diaminoheptanedioate (R02735, EC 5.1.1.7). Catalysed by diaminopimelate epimerase: 118037526, 118048179.
(7) meso-2,6-Diaminoheptanedioate <=> L-Lysine. meso-2,6-Diaminoheptanedioate <=> L-Lysine + CO2 (R00451, EC 4.1.1.20). Catalysed by diaminopimelate decarboxylase: 118039727, 118058923.

Reaction sequence 25:
(1) ADP <=> dADP. dADP + Thioredoxin disulfide + H2O <=> Thioredoxin + ADP (R02017, EC 1.17.4.1). Catalysed by ribonucleoside-diphosphate reductase subunit M1: 118038941, 118049636, 118061811; ribonucleoside-diphosphate reductase subunit M2: 118038139, 118061093, 118063183.
(2) dADP <=> dATP. ATP + dADP <=> ADP + dATP (R01137, EC 2.7.4.6). Catalysed by nucleoside-diphosphate kinase: 118033778, 118034136, 118042162, 118042485, 118044739.
(3) New starting compound: GDP <=> dGDP. dGDP + Thioredoxin disulfide + H2O <=> GDP + Thioredoxin (R02019, EC 1.17.4.1). Catalysed by ribonucleoside-diphosphate reductase subunit M1: 118038941, 118049636, 118061811; ribonucleoside-diphosphate reductase subunit M2: 118038139, 118061093, 118063183.
(4) dGDP <=> dGTP. ATP + dGDP <=> ADP + dGTP (R01857, EC 2.7.4.6). Catalysed by nucleoside-diphosphate kinase: 118033778, 118034136, 118042162, 118042485, 118044739.
(5) New starting compound: CDP <=> dCDP. dCDP + Thioredoxin disulfide + H2O <=> Thioredoxin + CDP (R02024, EC 1.17.4.1). Catalysed by ribonucleoside-diphosphate reductase subunit M1: 118038941, 118049636, 118061811; ribonucleoside-diphosphate reductase subunit M2: 118038139, 118061093, 118063183.
(6) dCDP <=> dCTP. ATP + dCDP <=> ADP + dCTP (R02326, EC 2.7.4.6). Catalysed by nucleoside-diphosphate kinase: 118033778, 118034136, 118042162, 118042485, 118044739.
(7) New starting compound: UDP <=> dUDP. dUDP + Thioredoxin disulfide + H2O <=> Thioredoxin + UDP (R02018, EC 1.17.4.1). Catalysed by ribonucleoside-diphosphate reductase subunit M1: 118038941, 118049636, 118061811; ribonucleoside-diphosphate reductase subunit M2: 118038139, 118061093, 118063183.
(8) dUDP <=> dUTP. ATP + dUDP <=> ADP + dUTP (R02331, EC 2.7.4.6). Catalysed by nucleoside-diphosphate kinase: 118033778, 118034136, 118042162, 118042485, 118044739.

Reaction sequence 26:
(1) D-Fructose 6-phosphate <=> D-Mannose 6-phosphate. D-Mannose 6-phosphate <=> D-Fructose 6-phosphate (R00772, EC 5.3.1.8). Catalysed by mannose-6-phosphate isomerase: 118029730, 118055974.
(2) D-Mannose 6-phosphate <=> D-Mannose 1-phosphate (R01818, EC 5.4.2.8). Catalysed by phosphomannomutase: 118041688, 118041689.
(3) D-Mannose 1-phosphate <=> GDP-mannose. GTP + D-Mannose 1-phosphate <=> Diphosphate + GDP-mannose (R00885, EC 2.7.7.13). Catalysed by mannose-1-phosphate guanylyltransferase: 118033452, 118044574, 118045093, 118048484, 118052257, 118059676.
(4) GDP-mannose <=> GDP-L-galactose (R00889, EC 5.1.3.18). Catalysed by GDP-D-mannose 3', 5'-epimerase: 118044041, 118051352.
(5) GDP-L-galactose <=> beta-L-Galactose 1-phosphate. GDP-L-galactose + D-Mannose 1-phosphate <=> beta-L-Galactose 1-phosphate + GDP-mannose (R07678, EC 2.7.7.69). Catalysed by GDP-L-galactose phosphorylase: 118028852, 118035364, 118056788.
(6) beta-L-Galactose 1-phosphate <=> L-Galactose. beta-L-Galactose 1-phosphate + H2O <=> L-Galactose + Orthophosphate (R07674, EC 3.1.3.93). Catalysed by inositol-phosphate phosphatase / L-galactose 1-phosphate phosphatase: 118030947, 118044535, 118049589, 118049590, 118052868; inositol-phosphate phosphatase / L-galactose 1-phosphate phosphatase / histidinol-phosphatase: 118058937.
(7) L-Galactose <=> L-Galactono-1,4-lactone. L-Galactose + NAD+ <=> L-Galactono-1,4-lactone + NADH + H+ (R07675, EC 1.1.1.316). Catalysed by L-galactose dehydrogenase: 118048615, 118051811.
(8) L-Galactono-1,4-lactone <=> Ascorbate. L-Galactono-1,4-lactone + 2 Ferricytochrome c <=> Ascorbate + 2 Ferrocytochrome c + 2 H+ (R00640, EC 1.3.2.3). Catalysed by L-galactono-1,4-lactone dehydrogenase: 118031930.

Reaction sequence 27 (genes listed for only part of it):
(1) L-Aspartate <=> 4-Phospho-L-aspartate. Reaction R00480 (118041782, 118043698, 118059377, 118061581), as in step 1 of reaction sequence 24.
(2) 4-Phospho-L-aspartate <=> L-Aspartate 4-semialdehyde. Reaction R02291 (118054336), as in step 2 of reaction sequence 24.
(3) L-Aspartate 4-semialdehyde <=> L-Homoserine. L-Homoserine + NAD+ <=> L-Aspartate 4-semialdehyde + NADH + H+ (R01773, EC 1.1.1.3). Catalysed by bifunctional aspartokinase / homoserine dehydrogenase 1: 118059377, 118061581. Alternatively: L-Homoserine + NADP+ <=> L-Aspartate 4-semialdehyde + NADPH + H+ (R01775, EC 1.1.1.3). Catalysed by bifunctional aspartokinase / homoserine dehydrogenase 1: 118059377, 118061581.
(4) L-Homoserine <=> O-Succinyl-L-homoserine. Reaction R01777. No gene is listed for this step.
(5) O-Succinyl-L-homoserine <=> L-Cystathionine. Reaction R03260. No gene is listed for this step.
(6) From the product of step 3: L-Homoserine <=> O-Phospho-L-homoserine. ATP + L-Homoserine <=> ADP + O-Phospho-L-homoserine (R01771, EC 2.7.1.39). Catalysed by homoserine kinase: 118032288, 118038891.
(7) O-Phospho-L-homoserine <=> L-Cystathionine. O-Phospho-L-homoserine + L-Cysteine <=> L-Cystathionine + Orthophosphate (R13363, EC 2.5.1.160). Catalysed by plant cystathionine gamma-synthase: 118049527.
(8) L-Cystathionine <=> L-Homocysteine. L-Cystathionine + H2O <=> L-Homocysteine + Ammonia + Pyruvate (R01286, EC 4.4.1.13). Catalysed by cysteine-S-conjugate beta-lyase: 118033259.
(9) L-Homocysteine <=> L-Methionine. 5-Methyltetrahydropteroyltri-L-glutamate + L-Homocysteine <=> Tetrahydropteroyltri-L-glutamate + L-Methionine (R04405, EC 2.1.1.14). Catalysed by 5-methyltetrahydropteroyltriglutamate--homocysteine methyltransferase: 118027772, 118036391, 118045542, 118059972.

Reaction sequence 28:
(1) Geranylgeranyl diphosphate <=> ent-Copalyl diphosphate (R02068, EC 5.5.1.13). Catalysed by ent-copalyl diphosphate synthase: 118049193, 118061693.
(2) ent-Copalyl diphosphate <=> ent-Kaurene. ent-Copalyl diphosphate <=> ent-Kaurene + Diphosphate (R05092, EC 4.2.3.19). Catalysed by ent-kaurene synthase: 118055753.
(3) ent-Kaurene <=> Kaur-16-en-18-ol. ent-Kaurene + [Reduced NADPH---hemoprotein reductase] + Oxygen <=> Kaur-16-en-18-ol + [Oxidized NADPH---hemoprotein reductase] + H2O (R06291, EC 1.14.14.86). Catalysed by ent-kaurene oxidase: 118028112.
(4) Kaur-16-en-18-ol <=> Kaur-16-en-18-al. Kaur-16-en-18-ol + [Reduced NADPH---hemoprotein reductase] + Oxygen <=> Kaur-16-en-18-al + [Oxidized NADPH---hemoprotein reductase] + 2 H2O (R06292, EC 1.14.14.86). Catalysed by ent-kaurene oxidase: 118028112.
(5) Kaur-16-en-18-al <=> Kaur-16-en-18-oic acid. Kaur-16-en-18-al + [Reduced NADPH---hemoprotein reductase] + Oxygen <=> Kaur-16-en-18-oic acid + [Oxidized NADPH---hemoprotein reductase] + H2O (R06293, EC 1.14.14.86). Catalysed by ent-kaurene oxidase: 118028112.
(6) Kaur-16-en-18-oic acid <=> ent-7alpha-Hydroxykaur-16-en-19-oic acid. Kaur-16-en-18-oic acid + [Reduced NADPH---hemoprotein reductase] + Oxygen <=> ent-7alpha-Hydroxykaur-16-en-19-oic acid + [Oxidized NADPH---hemoprotein reductase] + H2O (R06294, EC 1.14.14.107). Catalysed by ent-kaurenoic acid monooxygenase: 118049585, 118063426, 118063428.
(7) ent-7alpha-Hydroxykaur-16-en-19-oic acid <=> Gibberellin A12 aldehyde. ent-7alpha-Hydroxykaur-16-en-19-oic acid + [Reduced NADPH---hemoprotein reductase] + Oxygen <=> Gibberellin A12 aldehyde + [Oxidized NADPH---hemoprotein reductase] + 2 H2O (R06295, EC 1.14.14.107). Catalysed by ent-kaurenoic acid monooxygenase: 118049585, 118063426, 118063428.
(8) Gibberellin A12 aldehyde <=> Gibberellin A12. Gibberellin A12 aldehyde + [Reduced NADPH---hemoprotein reductase] + Oxygen <=> Gibberellin A12 + [Oxidized NADPH---hemoprotein reductase] + H2O (R06297, EC 1.14.14.107). Catalysed by ent-kaurenoic acid monooxygenase: 118049585, 118063426, 118063428.

Reaction sequence 29:
(1) Gibberellin A12 <=> Gibberellin A15 open lactone. Gibberellin A12 + 2-Oxoglutarate + Oxygen <=> Gibberellin A15 open lactone + Succinate + CO2 (R06322, EC 1.14.11.12). Catalysed by gibberellin-44 dioxygenase: 118029295, 118029296, 118030568, 118041264, 118042293, 118043535, 118056383, 118060709.
(2) Gibberellin A15 open lactone <=> Gibberellin A24. Gibberellin A15 open lactone + 2-Oxoglutarate + Oxygen <=> Gibberellin A24 + Succinate + CO2 + H2O (R06323, EC 1.14.11.12). Catalysed by gibberellin-44 dioxygenase: 118029295, 118029296, 118030568, 118041264, 118042293, 118043535, 118056383, 118060709.
(3) Gibberellin A24 <=> Gibberellin A9. Gibberellin A24 <=> Gibberellin A9 + CO2 (R06326, EC 1.14.11.12). Catalysed by gibberellin-44 dioxygenase: 118029295, 118029296, 118030568, 118041264, 118042293, 118043535, 118056383, 118060709.
(4) Gibberellin A9 <=> Gibberellin A4. Gibberellin A9 + 2-Oxoglutarate + Oxygen <=> Gibberellin A4 + Succinate + CO2 (R06336, EC 1.14.11.15). Catalysed by gibberellin 3beta-dioxygenase: 118050335, 118051083, 118062647.
(5) New starting compound: Gibberellin A53 <=> Gibberellin A44 diacid. Gibberellin A53 + 2-Oxoglutarate + Oxygen <=> Gibberellin A44 diacid + Succinate + CO2 (R05097, EC 1.14.11.12). Catalysed by gibberellin-44 dioxygenase: 118029295, 118029296, 118030568, 118041264, 118042293, 118043535, 118056383, 118060709.
(6) Gibberellin A44 diacid <=> Gibberellin A19. Gibberellin A44 diacid + 2-Oxoglutarate + Oxygen <=> Gibberellin A19 + Succinate + CO2 + H2O (R03806, EC 1.14.11.12). Catalysed by gibberellin-44 dioxygenase: 118029295, 118029296, 118030568, 118041264, 118042293, 118043535, 118056383, 118060709.
(7) Gibberellin A19 <=> Gibberellin A20. Gibberellin A19 + 2 2-Oxoglutarate + 2 Oxygen <=> Gibberellin A20 + 3 CO2 + 2 Succinate + H2O (R03807, EC 1.14.11.12). Catalysed by gibberellin-44 dioxygenase: 118029295, 118029296, 118030568, 118041264, 118042293, 118043535, 118056383, 118060709.
(8) Gibberellin A20 <=> Gibberellin A1. Gibberellin A20 + 2-Oxoglutarate + Oxygen <=> Gibberellin A1 + Succinate + CO2 (R03009, EC 1.14.11.15). Catalysed by gibberellin 3beta-dioxygenase: 118050335, 118051083, 118062647.

Reaction sequence 30:
(1) Phosphoenolpyruvate + D-Erythrose 4-phosphate <=> 2-Dehydro-3-deoxy-D-arabino-heptonate 7-phosphate. Phosphoenolpyruvate + D-Erythrose 4-phosphate + H2O <=> 2-Dehydro-3-deoxy-D-arabino-heptonate 7-phosphate + Orthophosphate (R01826, EC 2.5.1.54). Catalysed by 3-deoxy-7-phosphoheptulonate synthase: 118031335, 118031610, 118039174, 118050456.
(2) 2-Dehydro-3-deoxy-D-arabino-heptonate 7-phosphate <=> 3-Dehydroquinate. 2-Dehydro-3-deoxy-D-arabino-heptonate 7-phosphate <=> 3-Dehydroquinate + Orthophosphate (R03083, EC 4.2.3.4). Catalysed by 3-dehydroquinate synthase: 118029870.
(3) 3-Dehydroquinate <=> 3-Dehydroshikimate. 3-Dehydroquinate <=> 3-Dehydroshikimate + H2O (R03084, EC 4.2.1.10). Catalysed by 3-dehydroquinate dehydratase / shikimate dehydrogenase: 118034565, 118041425, 118051420, 118053225, 118053226.
(4) 3-Dehydroshikimate <=> Shikimate. Shikimate + NADP+ <=> 3-Dehydroshikimate + NADPH + H+ (R02413, EC 1.1.1.25). Catalysed by 3-dehydroquinate dehydratase / shikimate dehydrogenase: 118034565, 118041425, 118051420, 118053225, 118053226.
(5) Shikimate <=> Shikimate 3-phosphate. ATP + Shikimate <=> ADP + Shikimate 3-phosphate (R02412, EC 2.7.1.71). Catalysed by shikimate kinase: 118039225, 118043603, 118051942.
(6) Shikimate 3-phosphate <=> 5-O-(1-Carboxyvinyl)-3-phosphoshikimate. Phosphoenolpyruvate + Shikimate 3-phosphate <=> Orthophosphate + 5-O-(1-Carboxyvinyl)-3-phosphoshikimate (R03460, EC 2.5.1.19). Catalysed by 3-phosphoshikimate 1-carboxyvinyltransferase: 118041316, 118042219.
(7) 5-O-(1-Carboxyvinyl)-3-phosphoshikimate <=> Chorismate. 5-O-(1-Carboxyvinyl)-3-phosphoshikimate <=> Chorismate + Orthophosphate (R01714, EC 4.2.3.5). Catalysed by chorismate synthase: 118052438, 118059973.

Reaction sequence 31 (genes listed for only part of it):
(1) Campesterol <=> 22alpha-Hydroxy-campesterol. Campesterol + Oxygen + [Reduced NADPH---hemoprotein reductase] <=> 22alpha-Hydroxy-campesterol + [Oxidized NADPH---hemoprotein reductase] + H2O (R07445, EC 1.14.14.178). Catalysed by steroid 22S-hydroxylase: 118030029, 118063301; steroid 22S-hydroxylase: 118054146, 118058119.
(2) 22alpha-Hydroxy-campesterol <=> (22S)-22-Hydroxycampest-4-en-3-one. 22alpha-Hydroxy-campesterol + [Reduced NADPH---hemoprotein reductase] + Oxygen <=> (22S)-22-Hydroxycampest-4-en-3-one + [Oxidized NADPH---hemoprotein reductase] + 2 H2O (R07446, EC 1.14.19.79). Catalysed by 3beta,22alpha-dihydroxysteroid 3-dehydrogenase: 118043321, 118055866.
(3) (22S)-22-Hydroxycampest-4-en-3-one <=> 22alpha-Hydroxy-5alpha-campestan-3-one. (22S)-22-Hydroxycampest-4-en-3-one + NADPH + H+ <=> 22alpha-Hydroxy-5alpha-campestan-3-one + NADP+ (R07447, EC 1.3.1.22). Catalysed by steroid 5-alpha-reductase: 118033560, 118037560, 118040157.
(4) 22alpha-Hydroxy-5alpha-campestan-3-one <=> 3-Dehydro-6-deoxoteasterone. 22alpha-Hydroxy-5alpha-campestan-3-one + [Reduced NADPH---hemoprotein reductase] + Oxygen <=> 3-Dehydro-6-deoxoteasterone + [Oxidized NADPH---hemoprotein reductase] + H2O (R07791, EC 1.14.14.147). Catalysed by 3-epi-6-deoxocathasterone 23-monooxygenase: 118063091; 3-epi-6-deoxocathasterone 23-monooxygenase: 118030995, 118040884.
(5) 3-Dehydro-6-deoxoteasterone <=> 6-Deoxotyphasterol. Reaction R07473. No gene is listed for this step.
(6) 6-Deoxotyphasterol <=> 6-Deoxocastasterone. 6-Deoxotyphasterol + NADPH + H+ + Oxygen <=> 6-Deoxocastasterone + NADP+ + H2O (R07474, EC 1.14.-.-). Catalysed by typhasterol/6-deoxotyphasterol 2alpha-hydroxylase: 118034837, 118034838, 118038038, 118038039, 118038040.
(7) 6-Deoxocastasterone <=> 6alpha-Hydroxycastasterone. 6-Deoxocastasterone + Oxygen + [Reduced NADPH---hemoprotein reductase] <=> 6alpha-Hydroxycastasterone + H2O + [Oxidized NADPH---hemoprotein reductase] (R07450, EC 1.14.14.179). Catalysed by brassinosteroid 6-oxygenase: 118042705, 118043350, 118055061.
(8) 6alpha-Hydroxycastasterone <=> Castasterone. 6alpha-Hydroxycastasterone + Oxygen + [Reduced NADPH---hemoprotein reductase] <=> Castasterone + 2 H2O + [Oxidized NADPH---hemoprotein reductase] (R07451, EC 1.14.14.179). Catalysed by brassinosteroid 6-oxygenase: 118042705, 118043350, 118055061.

Reaction sequence 32:
(1) Acetyl-CoA <=> Acetoacetyl-CoA. Reaction R00238 (118032251, 118048920, 118044135, 118054539, 118061407, 118061418), as in step 28 of reaction sequence 2.
(2) Acetoacetyl-CoA + Acetyl-CoA <=> (S)-3-Hydroxy-3-methylglutaryl-CoA. (S)-3-Hydroxy-3-methylglutaryl-CoA + CoA <=> Acetyl-CoA + H2O + Acetoacetyl-CoA (R01978, EC 2.3.3.10). Catalysed by hydroxymethylglutaryl-CoA synthase: 118028534, 118033800.
(3) (S)-3-Hydroxy-3-methylglutaryl-CoA <=> (R)-Mevalonate. (R)-Mevalonate + CoA + 2 NADP+ <=> (S)-3-Hydroxy-3-methylglutaryl-CoA + 2 NADPH + 2 H+ (R02082, EC 1.1.1.34). Catalysed by hydroxymethylglutaryl-CoA reductase (NADPH): 118032272, 118038875, 118040723, 118042028, 118049007, 118049008, 118061881.
(4) (R)-Mevalonate <=> (R)-5-Phosphomevalonate. ATP + (R)-Mevalonate <=> ADP + (R)-5-Phosphomevalonate (R02245, EC 2.7.1.36). Catalysed by mevalonate kinase: 118044920, 118060809.
(5) (R)-5-Phosphomevalonate <=> (R)-5-Diphosphomevalonate. ATP + (R)-5-Phosphomevalonate <=> ADP + (R)-5-Diphosphomevalonate (R03245, EC 2.7.4.2). Catalysed by phosphomevalonate kinase: 118028682, 118039202.
(6) (R)-5-Diphosphomevalonate <=> Isopentenyl diphosphate. ATP + (R)-5-Diphosphomevalonate <=> ADP + Orthophosphate + Isopentenyl diphosphate + CO2 (R01121, EC 4.1.1.33). Catalysed by diphosphomevalonate decarboxylase: 118045200, 118060072.
(7) Isopentenyl diphosphate <=> Dimethylallyl diphosphate. Reaction R01123 (118028878), as in step 8 of reaction sequence 23.

Reaction sequence 33:
(1) Chorismate <=> Anthranilate. Chorismate + Ammonia <=> Anthranilate + Pyruvate + H2O (R00985, EC 4.1.3.27). Catalysed by anthranilate synthase component I: 118035213, 118043328; anthranilate synthase component II: 118046471, 118054543. Alternatively: Chorismate + L-Glutamine <=> Anthranilate + Pyruvate + L-Glutamate (R00986, EC 4.1.3.27). Catalysed by anthranilate synthase component I: 118035213, 118043328; anthranilate synthase component II: 118046471, 118054543.
(2) Anthranilate <=> N-(5-Phospho-D-ribosyl)anthranilate. N-(5-Phospho-D-ribosyl)anthranilate + Diphosphate <=> Anthranilate + 5-Phospho-alpha-D-ribose 1-diphosphate (R01073, EC 2.4.2.18). Catalysed by anthranilate phosphoribosyltransferase: 118044892.
(3) N-(5-Phospho-D-ribosyl)anthranilate <=> 1-(2-Carboxyphenylamino)-1-deoxy-D-ribulose 5-phosphate (R03509, EC 5.3.1.24). Catalysed by phosphoribosylanthranilate isomerase: 118055845, 118060700.
(4) 1-(2-Carboxyphenylamino)-1-deoxy-D-ribulose 5-phosphate <=> Indoleglycerol phosphate. 1-(2-Carboxyphenylamino)-1-deoxy-D-ribulose 5-phosphate <=> Indoleglycerol phosphate + CO2 + H2O (R03508, EC 4.1.1.48). Catalysed by indole-3-glycerol phosphate synthase: 118045059.
(5) Indoleglycerol phosphate <=> L-Tryptophan. L-Serine + Indoleglycerol phosphate <=> L-Tryptophan + D-Glyceraldehyde 3-phosphate + H2O (R02722, EC 4.2.1.20). Catalysed by tryptophan synthase alpha chain: 118049304, 118062233; tryptophan synthase beta chain: 118035846, 118040971, 118047433; tryptophan synthase beta chain: 118029710.

Reaction sequence 34:
(1) L-Glutamate <=> N-Acetyl-L-glutamate. Acetyl-CoA + L-Glutamate <=> CoA + N-Acetyl-L-glutamate (R00259, EC 2.3.1.1). Catalysed by glutamate N-acetyltransferase / amino-acid N-acetyltransferase: 118031177, 118042506; amino-acid N-acetyltransferase: 118037283, 118050511.
(2) N-Acetyl-L-glutamate <=> N-Acetyl-L-glutamate 5-phosphate. ATP + N-Acetyl-L-glutamate <=> ADP + N-Acetyl-L-glutamate 5-phosphate (R02649, EC 2.7.2.8). Catalysed by acetylglutamate kinase: 118055713, 118059456.
(3) N-Acetyl-L-glutamate 5-phosphate <=> N-Acetyl-L-glutamate 5-semialdehyde. N-Acetyl-L-glutamate 5-semialdehyde + Orthophosphate + NADP+ <=> N-Acetyl-L-glutamate 5-phosphate + NADPH + H+ (R03443, EC 1.2.1.38). Catalysed by N-acetyl-gamma-glutamyl-phosphate reductase: 118050716.
(4) N-Acetyl-L-glutamate 5-semialdehyde <=> N-Acetylornithine. N-Acetylornithine + 2-Oxoglutarate <=> N-Acetyl-L-glutamate 5-semialdehyde + L-Glutamate (R02283, EC 2.6.1.11). Catalysed by acetylornithine aminotransferase: 118048716, 118054083.
(5) N-Acetylornithine <=> L-Ornithine. N-Acetylornithine + H2O <=> Acetate + L-Ornithine (R00669, EC 3.5.1.14, 3.5.1.16). Catalysed by acetylornithine deacetylase: 118039274, 118051739; aminoacylase: 118032276, 118038880, 118040921, 118040930. Alternatively: N-Acetylornithine + L-Glutamate <=> L-Ornithine + N-Acetyl-L-glutamate (R02282, EC 2.3.1.35). Catalysed by glutamate N-acetyltransferase / amino-acid N-acetyltransferase: 118031177, 118042506.

Reaction sequence 35:
(1) Uracil <=> 5,6-Dihydrouracil. 5,6-Dihydrouracil + NADP+ <=> Uracil + NADPH + H+ (R00978, EC 1.3.1.2). Catalysed by dihydropyrimidine dehydrogenase (NADP+): 118057291.
(2) 5,6-Dihydrouracil <=> 3-Ureidopropionate. 5,6-Dihydrouracil + H2O <=> 3-Ureidopropionate (R02269, EC 3.5.2.2). Catalysed by dihydropyrimidinase: 118027638, 118055525.
(3) 3-Ureidopropionate <=> beta-Alanine. 3-Ureidopropionate + H2O <=> beta-Alanine + CO2 + Ammonia (R00905, EC 3.5.1.6). Catalysed by beta-ureidopropionase: 118040319.
(4) New starting compound: Thymine <=> (R)-5,6-Dihydrothymine. (R)-5,6-Dihydrothymine + NADP+ <=> Thymine + NADPH + H+ (R01415, EC 1.3.1.2). Catalysed by dihydropyrimidine dehydrogenase (NADP+): 118057291.
(5) (R)-5,6-Dihydrothymine <=> (R)-3-Ureidoisobutyrate. (R)-5,6-Dihydrothymine + H2O <=> (R)-3-Ureidoisobutyrate (R03055, EC 3.5.2.2). Catalysed by dihydropyrimidinase: 118027638, 118055525.
(6) (R)-3-Ureidoisobutyrate <=> (R)-3-Amino-2-methylpropanoate. (R)-3-Ureidoisobutyrate + H2O <=> (R)-3-Amino-2-methylpropanoate + CO2 + Ammonia (R04666, EC 3.5.1.6). Catalysed by beta-ureidopropionase: 118040319.

Reaction sequence 36:
(1) Acetyl-CoA + Oxaloacetate <=> Citrate. Reaction R00351 (118041821, 118045628, 118045907), as in step 1 of reaction sequence 8.
(2) Citrate <=> cis-Aconitate. Reaction R01325 (118029900, 118030570, 118040387, 118042678), as in step 2 of reaction sequence 8.
(3) cis-Aconitate <=> Isocitrate. Reaction R01900 (118029900, 118030570, 118040387, 118042678), as in step 2 of reaction sequence 8.
(4) Isocitrate <=> Glyoxylate. Isocitrate <=> Succinate + Glyoxylate (R00479, EC 4.1.3.1). Catalysed by isocitrate/methylisocitrate lyase: 118032137, 118054995.
(5) Acetyl-CoA + Glyoxylate <=> (S)-Malate. (S)-Malate + CoA <=> Acetyl-CoA + H2O + Glyoxylate (R00472, EC 2.3.3.9). Catalysed by malate synthase: 118057601.
(6) (S)-Malate <=> Oxaloacetate. Reaction R00342 (118042194, 118042251, 118048848, 118057252, 118035036, 118042730, 118042731, 118048618, 118051793, 118054103, 118055136, 118063178, 118063548), as in step 10 of reaction sequence 8.

Reaction sequence 37:
(1) Phosphoenolpyruvate <=> Oxaloacetate. Orthophosphate + Oxaloacetate <=> H2O + Phosphoenolpyruvate + CO2 (R00345, EC 4.1.1.31). Catalysed by phosphoenolpyruvate carboxylase: 118039984, 118043397, 118044184, 118047465.
(2) Oxaloacetate <=> L-Aspartate. L-Aspartate + 2-Oxoglutarate <=> Oxaloacetate + L-Glutamate (R00355, EC 2.6.1.1). Catalysed by aspartate aminotransferase, chloroplastic: 118050194, 118051095; aspartate aminotransferase, cytoplasmic: 118051656, 118053496, 118053497; aspartate aminotransferase, mitochondrial: 118035627, 118041806, 118048142.
(3) L-Aspartate <=> Oxaloacetate. Reaction R00355 (118050194, 118051095, 118051656, 118053496, 118053497, 118035627, 118041806, 118048142), as in step 2 of reaction sequence 37.
(4) Oxaloacetate <=> (S)-Malate. Reaction R00342 (118042194, 118042251, 118048848, 118057252, 118035036, 118042730, 118042731, 118048618, 118051793, 118054103, 118055136, 118063178, 118063548), as in step 10 of reaction sequence 8.
(5) (S)-Malate <=> Pyruvate. (S)-Malate + NAD+ <=> Pyruvate + CO2 + NADH + H+ (R00214, EC 1.1.1.39). Catalysed by malate dehydrogenase (decarboxylating): 118034113, 118041498, 118042322, 118057732.
(6) Pyruvate <=> L-Alanine. L-Alanine + 2-Oxoglutarate <=> Pyruvate + L-Glutamate (R00258, EC 2.6.1.2). Catalysed by alanine transaminase: 118037304, 118037900; glutamate--glyoxylate aminotransferase: 118037955, 118045367.
(7) L-Alanine <=> Pyruvate. Reaction R00258 (118037304, 118037900, 118037955, 118045367), as in step 6 of reaction sequence 37.
(8) Pyruvate <=> Phosphoenolpyruvate. ATP + Pyruvate + Orthophosphate <=> AMP + Phosphoenolpyruvate + Diphosphate (R00206, EC 2.7.9.1). Catalysed by pyruvate, orthophosphate dikinase: 118034574.

Reaction sequence 38:
(1) UDP <=> dUDP. Reaction R02018 (118038941, 118049636, 118061811, 118038139, 118061093, 118063183), as in step 7 of reaction sequence 25.
(2) dUDP <=> dUTP. Reaction R02331 (118033778, 118034136, 118042162, 118042485, 118044739), as in step 8 of reaction sequence 25.
(3) dUTP <=> dUMP. dUTP + H2O <=> dUMP + Diphosphate (R02100, EC 3.6.1.23). Catalysed by dUTP diphosphatase: 118056202.

Name of this pathway: Metabolic pathways - Populus alba (white poplar)
KEGG pathway palz01100
